Tyrosine metabolism - Paenibacillus polymyxa SC2
KEGG pathway ppm00350
Organism: Paenibacillus polymyxa SC2 (Prokaryotes > Bacteria > Bacilli > Paenibacillus)
Genes are placed on KEGG's reference pathway by orthology. The organism may not use every step.
Class: Metabolism > Amino acid metabolism

Reactions
L-Tyrosine <=> 3-(4-Hydroxyphenyl)pyruvate. L-Tyrosine + 2-Oxoglutarate <=> 3-(4-Hydroxyphenyl)pyruvate + L-Glutamate (R00734, EC 2.6.1.9). Catalysed by histidinol-phosphate aminotransferase: hisC (PPSC2_14545).
3-Fumarylpyruvate => Pyruvate + Fumarate. 3-Fumarylpyruvate + H2O <=> Fumarate + Pyruvate (R01085, EC 3.7.1.20). Catalysed by fumarylpyruvate hydrolase: PPSC2_08890.
3,4-Dihydroxyphenylethyleneglycol <=> 3,4-Dihydroxymandelaldehyde. 3,4-Dihydroxyphenylethyleneglycol + NAD+ <=> 3,4-Dihydroxymandelaldehyde + NADH + H+ (R04880, EC 1.1.1.1). Catalysed by S-(hydroxymethyl)glutathione dehydrogenase / alcohol dehydrogenase: adhB3 (PPSC2_24890); acetaldehyde dehydrogenase / alcohol dehydrogenase: adhE (PPSC2_15245); alcohol dehydrogenase, propanol-preferring: adhA (PPSC2_01630), adh3 (PPSC2_12305).
